Organism: Tatumella ptyseos ATCC 33301
Category: Metabolite Pathway / Metabolic
Propagated by homology from SMP0002090

## Summary
Methylglyoxal, also known as pyruvaldehyde, is a cytotoxic compound derived from pyruvic acid. In E. coli, there are at least eight pathways that are responsible for the detoxification of methylglyoxal. The first reaction in this pathway is the reduction of pyruvaldehyde to (S)-lactaldehyde, along with the cofactor NADH, catalyzed by 2,5-diketo-D-gluconic acid reductase subunits A and B. Following this, (S)-lactaldehyde is dehydrogenated into L-lactic acid by the lactaldehyde dehydrogenase enzyme, also using NAD as a cofactor. Finally, L-lactic acid is converted to pyruvic acid by L-lactate dehydrogenase in a reaction involving the reduction of an electron acceptor. Pyruvic acid is then used in glycolysis and pyruvate dehydrogenase pathways.

Pathway: Methylglyoxal Degradation IV (SMP0532576)